iEcDH1_1363 (pascalaldo/bigg_models_data): genome-scale metabolic model of an organism or community that the file does not name
File iEcDH1_1363.xml in the GitHub repository pascalaldo/bigg_models_data.

The model has 2752 reactions, 2341 metabolites and 1362 genes. Metabolites by compartment: cytosol 1093, extracellular space 769, periplasm 479.

Subsystems (reactions, genes):
- Exchange and demand reactions: 343, 0
- Transport, Inner Membrane: 333, 245
- Transport, Outer Membrane Porin: 270, 7
- Glycerophospholipid Metabolism: 246, 24
- Cofactor and Prosthetic Group Biosynthesis: 228, 180
- Alternate Carbon Metabolism: 197, 179
- Nucleotide Salvage Pathway: 141, 78
- Cell Envelope Biosynthesis: 134, 53
- Inorganic Ion Transport and Metabolism: 118, 81
- Lipopolysaccharide Biosynthesis / Recycling: 71, 56
- Exchange: 53, 5
- Membrane Lipid Metabolism: 52, 15
- Oxidative Phosphorylation: 49, 91
- Transport, Outer Membrane: 46, 23
- Arginine and Proline Metabolism: 41, 42
- Murein Recycling: 38, 29
- Unassigned: 28, 34
- Purine and Pyrimidine Biosynthesis: 26, 22
- Tyrosine, Tryptophan, and Phenylalanine Metabolism: 23, 24
- tRNA Charging: 22, 24
- Glycolysis/Gluconeogenesis: 22, 33
- Threonine and Lysine Metabolism: 19, 19
- Transport Outer Membrane Porin: 18, 4
- Valine, Leucine, and Isoleucine Metabolism: 16, 15
- Methionine Metabolism: 16, 15
- Transport: 16, 15
- Murein Biosynthesis: 15, 10
- Citric Acid Cycle: 14, 21
- Cysteine Metabolism: 14, 25
- Glycine and Serine Metabolism: 14, 14
- Nitrogen Metabolism: 13, 16
- Pentose Phosphate Pathway: 12, 14
- Aromatic Acid Breakdown: 12, 12
- Pyruvate Metabolism: 11, 39
- Alanine and Aspartate Metabolism: 10, 13
- Histidine Metabolism: 10, 9
- Methylglyoxal Metabolism: 9, 8
- Folate Metabolism: 9, 10
- Anaplerotic Reactions: 8, 10
- Glutamate Metabolism: 6, 11
- Reactions with no subsystem: 5, 2
- Transport Inner Membrane: 5, 2
- Glyoxylate Metabolism: 4, 4
- Lysine Metabolism: 3, 3
- Alternate Carbon source: 2, 1
- penicillin breakdown: 2, 4
- Lipopolysaccharide Biosynthesis Recycling: 2, 6
- Transport Outer Membrane: 1, 5
- Histidine metabolism: 1, 0
- Translation: 1, 1
- Phenylalanine Metabolism: 1, 5
- Tryptophan metabolism: 1, 1
- purine metabolism: 1, 1
- Inner Membrane: 1, 1

Biomass reaction E. coli biomass objective function (iJO1366) - WT - with 53.95 GAM estimate: 0.000674 Cu2+ [cytosol] + 0.002944 cardiolipin (tetrahexadecanoyl, n-C16:0) [periplasm] + 0.025612 dGTP [cytosol] + 0.024805 dTTP [cytosol] + 0.209121 GTP [cytosol] + 0.234232 L-Asparagine [cytosol] + 0.180021 L-Phenylalanine [cytosol] + 0.001345 two linked disacharide tripeptide murein units (uncrosslinked, middle of chain) [periplasm] + 0.000223 Adenosylcobalamin [cytosol] + 0.000324 Zinc [cytosol] + 3e-06 lipoate (protein bound) [cytosol] + 0.000223 Menaquinol 8 [cytosol] + 0.000223 2-Demethylmenaquinol 8 [cytosol] + 0.004439 Phosphatidylglycerol (dihexadec-9-enoyl, n-C16:1) [cytosol] + 7e-06 molybdopterin guanine dinucleotide [cytosol] + 0.129799 CTP [cytosol] + 0.012366 phosphatidylethanolamine (dihexadecanoyl, n-C16:0) [cytosol] + 0.595297 Glycine [cytosol] + 0.002288 Phosphatidylglycerol (dioctadec-11-enoyl, n-C18:1) [cytosol] + 2.5e-05 [2Fe-2S] iron-sulfur cluster [cytosol] + 0.246506 L-Threonine [cytosol] + 0.004126 Sulfate [cytosol] + 0.000248 [4Fe-4S] iron-sulfur cluster [cytosol] + 48.7529 H2O [cytosol] + 0.000223 5-Methyltetrahydrofolate [cytosol] + 0.209684 L-Serine [cytosol] + 4.5e-05 Nicotinamide adenine dinucleotide - reduced [cytosol] + 0.234232 L-Aspartate [cytosol] + 0.499149 L-Alanine [cytosol] + 3.1e-05 Malonyl-CoA [cytosol] + 0.025612 dCTP [cytosol] + 0.005381 two linked disacharide tetrapeptide murein units (uncrosslinked, middle of chain) [periplasm] + 0.000112 Nicotinamide adenine dinucleotide phosphate [cytosol] + 0.154187 Glycogen [cytosol] + 0.000335 Nicotinamide adenine dinucleotide phosphate - reduced [cytosol] + 0.333448 L-Lysine [cytosol] + 0.001787 Nicotinamide adenine dinucleotide [cytosol] + 0.000279 Acetyl-CoA [cytosol] + 5.5e-05 Undecaprenyl diphosphate [cytosol] + 0.024805 dATP [cytosol] + 0.000223 Pyridoxal 5'-phosphate [cytosol] + 0.092056 L-Histidine [cytosol] + 0.140101 UTP [cytosol] + 0.000223 Reduced glutathione [cytosol] + 0.000223 Flavin adenine dinucleotide oxidized [cytosol] + 0.149336 L-Methionine [cytosol] + 0.001961 Phosphatidylglycerol (dioctadec-11-enoyl, n-C18:1) [periplasm] + 0.000658 Mn2+ [cytosol] + 0.214798 L-Proline [cytosol] + 0.007428 Fe3+ [cytosol] + 0.000605 two disacharide linked murein units, tripeptide crosslinked tetrapeptide (A2pm->D-ala) (middle of chain) [periplasm] + 0.000223 Enterochelin [cytosol] + 0.004892 Phosphatidylglycerol (dihexadecanoyl, n-C16:0) [periplasm] + 0.000168 Coenzyme A [cytosol] + 0.031798 phosphatidylethanolamine (dihexadecanoyl, n-C16:0) [periplasm] + 0.255712 L-Glutamine [cytosol] + 0.006744 Spermidine [cytosol] + 0.055234 L-Tryptophan [cytosol] + 0.005448 two disacharide linked murein units, tetrapeptide corsslinked tetrapeptide (A2pm->D-ala) (middle of chain) [periplasm] + 0.088988 L-Cysteine [cytosol] + 0.000223 Protoheme [cytosol] + 0.00229 cardiolipin (tetrahexadec-9-enoyl, n-C16:1) [periplasm] + 0.000223 Heme O [cytosol] + 0.000223 chorismate [cytosol] + 0.03327 Putrescine [cytosol] + 0.012379 Ammonium [cytosol] + 0.00118 cardiolipin (tetraoctadec-11-enoyl, n-C18:1) [periplasm] + 0.008253 magnesium [cytosol] + 2e-06 Biotin [cytosol] + 0.437778 L-Leucine [cytosol] + 9.8e-05 Succinyl-CoA [cytosol] + 0.012747 phosphatidylethanolamine (dioctadec-11-enoyl, n-C18:1) [periplasm] + 0.008151 core oligosaccharide lipid A [extracellular space] + 0.18569 potassium [cytosol] + 7e-06 molybdopterin cytosine dinucleotide [cytosol] + 0.004952 Calcium [cytosol] + 0.133993 L-Tyrosine [cytosol] + 0.000223 5,10-Methylenetetrahydrofolate [cytosol] + 0.000223 Ubiquinol-8 [cytosol] + 0.004957 phosphatidylethanolamine (dioctadec-11-enoyl, n-C18:1) [cytosol] + 0.003805 Phosphatidylglycerol (dihexadec-9-enoyl, n-C16:1) [periplasm] + 0.000673 three disacharide linked murein units (tetrapeptide crosslinked tetrapeptide (A2pm->D-ala) & tetrapeptide corsslinked tetrapeptide (A2pm->D-ala)) (middle of chain) [periplasm] + 0.000116 bis-molybdopterin guanine dinucleotide [cytosol] + 0.000223 Thiamine diphosphate [cytosol] + 0.255712 L-Glutamate [cytosol] + 0.28742 L-Arginine [cytosol] + 0.005707 Phosphatidylglycerol (dihexadecanoyl, n-C16:0) [cytosol] + 0.000223 S-Adenosyl-L-methionine [cytosol] + 0.000307 nickel [cytosol] + 0.000223 10-Formyltetrahydrofolate [cytosol] + 0.000223 Siroheme [cytosol] + 0.024732 phosphatidylethanolamine (dihexadec-9enoyl, n-C16:1) [periplasm] + 7e-06 Molybdate [cytosol] + 0.411184 L-Valine [cytosol] + 0.009618 phosphatidylethanolamine (dihexadec-9enoyl, n-C16:1) [cytosol] + 0.000223 Riboflavin [cytosol] + 0.282306 L-Isoleucine [cytosol] + 54.12 ATP [cytosol] + 0.000223 5,6,7,8-Tetrahydrofolate [cytosol] + 0.004952 Chloride [cytosol] + 0.006388 Fe2+ [cytosol] + 2.4e-05 Co2+ [cytosol] => 53.9459 Phosphate [cytosol] + 0.749831 Diphosphate [cytosol] + 53.95 H+ [cytosol] + 53.95 ADP [cytosol]

Biomass reaction E. coli biomass objective function (iJO1366) - core - with 53.95 GAM estimate: 0.000709 Cu2+ [cytosol] + 0.026166 dTTP [cytosol] + 0.215096 GTP [cytosol] + 0.241055 L-Asparagine [cytosol] + 0.185265 L-Phenylalanine [cytosol] + 0.000341 Zinc [cytosol] + 0.045946 phosphatidylethanolamine (dihexadecanoyl, n-C16:0) [periplasm] + 0.133508 CTP [cytosol] + 0.017868 phosphatidylethanolamine (dihexadecanoyl, n-C16:0) [cytosol] + 0.612638 Glycine [cytosol] + 0.000223 Siroheme [cytosol] + 0.013894 two disacharide linked murein units, pentapeptide crosslinked tetrapeptide (A2pm->D-ala) (middle of chain) [periplasm] + 0.004338 Sulfate [cytosol] + 0.00026 [4Fe-4S] iron-sulfur cluster [cytosol] + 48.6015 H2O [cytosol] + 0.215792 L-Serine [cytosol] + 0.026166 dATP [cytosol] + 0.513689 L-Alanine [cytosol] + 0.027017 dCTP [cytosol] + 0.000447 Nicotinamide adenine dinucleotide phosphate [cytosol] + 0.343161 L-Lysine [cytosol] + 0.295792 L-Arginine [cytosol] + 0.001831 Nicotinamide adenine dinucleotide [cytosol] + 5.5e-05 Undecaprenyl diphosphate [cytosol] + 0.000223 Pyridoxal 5'-phosphate [cytosol] + 0.094738 L-Histidine [cytosol] + 0.221055 L-Proline [cytosol] + 0.153686 L-Methionine [cytosol] + 0.000691 Mn2+ [cytosol] + 0.007808 Fe3+ [cytosol] + 0.26316 L-Glutamine [cytosol] + 2.5e-05 Co2+ [cytosol] + 0.000223 2-Octaprenyl-6-hydroxyphenol [cytosol] + 0.005205 Calcium [cytosol] + 0.056843 L-Tryptophan [cytosol] + 0.09158 L-Cysteine [cytosol] + 0.000223 Protoheme [cytosol] + 0.450531 L-Leucine [cytosol] + 0.013013 Ammonium [cytosol] + 0.008675 magnesium [cytosol] + 0.137896 L-Tyrosine [cytosol] + 0.000576 Coenzyme A [cytosol] + 0.195193 potassium [cytosol] + 2e-06 Biotin [cytosol] + 0.000223 5,10-Methylenetetrahydrofolate [cytosol] + 0.000223 S-Adenosyl-L-methionine [cytosol] + 0.006715 Fe2+ [cytosol] + 0.241055 L-Aspartate [cytosol] + 0.000122 bis-molybdopterin guanine dinucleotide [cytosol] + 0.000223 Thiamine diphosphate [cytosol] + 0.26316 L-Glutamate [cytosol] + 0.027017 dGTP [cytosol] + 0.000323 nickel [cytosol] + 0.000223 10-Formyltetrahydrofolate [cytosol] + 2.6e-05 [2Fe-2S] iron-sulfur cluster [cytosol] + 0.02106 phosphatidylethanolamine (dihexadec-9enoyl, n-C16:1) [periplasm] + 7e-06 Molybdate [cytosol] + 0.019456 KDO(2)-lipid IV(A) [extracellular space] + 0.423162 L-Valine [cytosol] + 0.054154 phosphatidylethanolamine (dihexadec-9enoyl, n-C16:1) [cytosol] + 0.253687 L-Threonine [cytosol] + 0.000223 Riboflavin [cytosol] + 0.290529 L-Isoleucine [cytosol] + 0.144104 UTP [cytosol] + 54.1248 ATP [cytosol] + 0.000223 5,6,7,8-Tetrahydrofolate [cytosol] + 0.005205 Chloride [cytosol] + 0.000223 Flavin adenine dinucleotide oxidized [cytosol] => 53.9457 Phosphate [cytosol] + 0.773903 Diphosphate [cytosol] + 53.95 H+ [cytosol] + 53.95 ADP [cytosol]